Shigella_dysenteriae_M131649_SEED_model (yw595/SEED): Polyamine Metabolism
Organism: Shigella dysenteriae M131649
6 reactions and 11 genes.

reaction | equation | compartment | EC | gene rule | PMID
rxn00405: L-Arginine carboxy-lyase | L-Arginine + H+ => CO2 + Agmatine | cytosol | 4.1.1.19 | (peg.1543) or (peg.1651) or (peg.1654) or (peg.3245) or (peg.3424) or (peg.3599) | -
rxn00858: Agmatine amidinohydrolase | H2O + Agmatine <=> Urea + Putrescine | cytosol | 3.5.3.11 | peg.3417 | -
rxn01406: S-Adenosylmethioninamine:putrescine 3-aminopropyltransferase | Putrescine + S-Adenosylmethioninamine <=> H+ + 5-Methylthioadenosine + Spermidine | cytosol | 2.5.1.16 | peg.4328 | -
rxn01021: Methylthioadenosine methylthioribohydrolase | H2O + 5-Methylthioadenosine <=> Adenine + 5-Methylthio-D-ribose | cytosol | 3.2.2.9 | peg.300 | -
rxn00127: S-Adenosyl-L-methionine carboxy-lyase | S-Adenosyl-L-methionine + H+ => CO2 + S-Adenosylmethioninamine | cytosol | 4.1.1.50 | peg.4329 | -
rxn00470: L-Ornithine carboxy-lyase | Ornithine + H+ => CO2 + Putrescine | cytosol | 4.1.1.17 | peg.3449 | -

Genes: peg.1543, peg.1651, peg.1654, peg.3245, peg.3424, peg.3599, peg.4328, peg.4329, peg.3449, peg.300, peg.3417